# Cardiolipin Biosynthesis CL(11:0/i-14:0/i-15:0/i-16:0) (SMP0187787)

Organism: Homo sapiens
Category: Metabolite Pathway / Metabolic

## Summary
Cardiolipin (CL) is an important component of the inner mitochondrial membrane where it constitutes about 20% of the total lipid composition. It is essential for the optimal function of numerous enzymes that are involved in mitochondrial energy metabolism (Wikipedia). Cardiolipin biosynthesis occurs mainly in the mitochondria, but there also exists an alternative synthesis route for CDP-diacylglycerol that takes place in the endoplasmic reticulum. This second route may supplement this pathway. All membrane-localized enzymes are coloured dark green in the image. First, dihydroxyacetone phosphate (or glycerone phosphate) from glycolysis is used by the cytosolic enzyme glycerol-3-phosphate dehydrogenase [NAD(+)] to synthesize sn-glycerol 3-phosphate. Second, the mitochondrial outer membrane enzyme glycerol-3-phosphate acyltransferase esterifies an acyl-group to the sn-1 position of sn-glycerol 3-phosphate to form 1-acyl-sn-glycerol 3-phosphate (lysophosphatidic acid or LPA). Third, the enzyme 1-acyl-sn-glycerol-3-phosphate acyltransferase converts LPA into phosphatidic acid (PA or 1,2-diacyl-sn-glycerol 3-phosphate) by esterifying an acyl-group to the sn-2 position of the glycerol backbone. PA is then transferred to the inner mitochondrial membrane to continue cardiolipin synthesis. Fourth, magnesium-dependent phosphatidate cytidylyltransferase catalyzes the conversion of PA into CDP-diacylglycerol. Fifth, CDP-diacylglycerol--glycerol-3-phosphate 3-phosphatidyltransferase synthesizes phosphatidylglycerophosphate (PGP). Sixth, phosphatidylglycerophosphatase and protein-tyrosine phosphatase dephosphorylates PGP to form phosphatidylglycerol (PG). Last, cardiolipin synthase catalyzes the synthesis of cardiolipin by transferring a phosphatidyl group from a second CDP-diacylglycerol to PG. It requires a divalent metal cation cofactor.

## Reactions among these elements
1. Dihydroxyacetone phosphate + NADH => Glycerol 3-phosphate + NAD; catalysed by Glycerol-3-phosphate dehydrogenase [NAD(+)], cytoplasmic (GPD1)

## Proteins
Glycerol-3-phosphate dehydrogenase [NAD(+)], cytoplasmic (GPD1, P21695); 1-Acyl-sn-glycerol-3-phosphate acyltransferase epsilon (AGPAT5, Q9NUQ2); Phosphatidate cytidylyltransferase 2 (CDS2, O95674); CDP-diacylglycerol--glycerol-3-phosphate 3-phosphatidyltransferase, mitochondrial (PGS1, Q32NB8); Phosphatidylglycerophosphatase and protein-tyrosine phosphatase 1 (PTPMT1, Q8WUK0); Cardiolipin synthase (CRLS1, Q9UJA2)

## Metabolites
CDP-DG(i-15:0/i-16:0); Cytidine monophosphate; Cytidine triphosphate; Dihydroxyacetone phosphate; Glycerol 3-phosphate; Isotetradecanoyl-CoA; NAD; NADH; PG(16:0/16:0); Undecanoyl-CoA

## References
PMID 16678169, PMID 21173190, PMID 22409430, PMID 16460752, PMID 24549054, PMID 7772607, PMID 14702039, PMID 17974005